Cardiolipin Biosynthesis CL(22:6(4Z,7Z,10Z,13Z,16Z,19Z)/22:5(7Z,10Z,13Z,16Z,19Z)/20:2(11Z,14Z)/18:1(9Z)) (SMP0255629)

Organism: Homo sapiens
Category: Metabolite Pathway / Metabolic

Description
Cardiolipin (CL) is an important component of the inner mitochondrial membrane where it constitutes about 20% of the total lipid composition. It is essential for the optimal function of numerous enzymes that are involved in mitochondrial energy metabolism (Wikipedia). Cardiolipin biosynthesis occurs mainly in the mitochondria, but there also exists an alternative synthesis route for CDP-diacylglycerol that takes place in the endoplasmic reticulum. This second route may supplement this pathway. All membrane-localized enzymes are coloured dark green in the image. First, dihydroxyacetone phosphate (or glycerone phosphate) from glycolysis is used by the cytosolic enzyme glycerol-3-phosphate dehydrogenase [NAD(+)] to synthesize sn-glycerol 3-phosphate. Second, the mitochondrial outer membrane enzyme glycerol-3-phosphate acyltransferase esterifies an acyl-group to the sn-1 position of sn-glycerol 3-phosphate to form 1-acyl-sn-glycerol 3-phosphate (lysophosphatidic acid or LPA). Third, the enzyme 1-acyl-sn-glycerol-3-phosphate acyltransferase converts LPA into phosphatidic acid (PA or 1,2-diacyl-sn-glycerol 3-phosphate) by esterifying an acyl-group to the sn-2 position of the glycerol backbone. PA is then transferred to the inner mitochondrial membrane to continue cardiolipin synthesis. Fourth, magnesium-dependent phosphatidate cytidylyltransferase catalyzes the conversion of PA into CDP-diacylglycerol. Fifth, CDP-diacylglycerol--glycerol-3-phosphate 3-phosphatidyltransferase synthesizes phosphatidylglycerophosphate (PGP). Sixth, phosphatidylglycerophosphatase and protein-tyrosine phosphatase dephosphorylates PGP to form phosphatidylglycerol (PG). Last, cardiolipin synthase catalyzes the synthesis of cardiolipin by transferring a phosphatidyl group from a second CDP-diacylglycerol to PG. It requires a divalent metal cation cofactor.

Proteins
Glycerol-3-phosphate dehydrogenase [NAD(+)], cytoplasmic (GPD1, P21695); 1-Acyl-sn-glycerol-3-phosphate acyltransferase epsilon (AGPAT5, Q9NUQ2); Phosphatidate cytidylyltransferase 2 (CDS2, O95674); CDP-diacylglycerol--glycerol-3-phosphate 3-phosphatidyltransferase, mitochondrial (PGS1, Q32NB8); Phosphatidylglycerophosphatase and protein-tyrosine phosphatase 1 (PTPMT1, Q8WUK0); Cardiolipin synthase (CRLS1, Q9UJA2); Glycerol-3-phosphate acyltransferase

Genes in the diagram
GPAM

Metabolites
CDP-DG(22:6(4Z,7Z,10Z,13Z,16Z,19Z)/22:5(7Z,10Z,13Z,16Z,19Z)); Clupanodonoyl-CoA; Coenzyme A; Cytidine monophosphate; Cytidine triphosphate; Dihydroxyacetone phosphate; Docosahexaenoyl-CoA; Glycerol 3-phosphate; Hydrogen Ion; LysoPA(22:6(4Z,7Z,10Z,13Z,16Z,19Z)/0:0); NAD; NADH; PA(22:6(4Z,7Z,10Z,13Z,16Z,19Z)/22:5(7Z,10Z,13Z,16Z,19Z)); PG(16:0/16:0); PGP(22:6(4Z,7Z,10Z,13Z,16Z,19Z)/22:5(7Z,10Z,13Z,16Z,19Z)); Phosphate; Pyrophosphate; Water

Reactions among these elements
1. Dihydroxyacetone phosphate + NADH => Glycerol 3-phosphate + NAD; enzyme: Glycerol-3-phosphate dehydrogenase [NAD(+)], cytoplasmic (GPD1)
2. Docosahexaenoyl-CoA + Glycerol 3-phosphate => Coenzyme A + LysoPA(22:6(4Z,7Z,10Z,13Z,16Z,19Z)/0:0); enzyme: Glycerol-3-phosphate acyltransferase (GPAM)
3. LysoPA(22:6(4Z,7Z,10Z,13Z,16Z,19Z)/0:0) + Clupanodonoyl-CoA => PA(22:6(4Z,7Z,10Z,13Z,16Z,19Z)/22:5(7Z,10Z,13Z,16Z,19Z)) + Coenzyme A; enzyme: 1-Acyl-sn-glycerol-3-phosphate acyltransferase epsilon (AGPAT5)
4. Cytidine triphosphate + PA(22:6(4Z,7Z,10Z,13Z,16Z,19Z)/22:5(7Z,10Z,13Z,16Z,19Z)) => Pyrophosphate + CDP-DG(22:6(4Z,7Z,10Z,13Z,16Z,19Z)/22:5(7Z,10Z,13Z,16Z,19Z)); enzyme: Phosphatidate cytidylyltransferase 2 (CDS2)
5. CDP-DG(22:6(4Z,7Z,10Z,13Z,16Z,19Z)/22:5(7Z,10Z,13Z,16Z,19Z)) + Glycerol 3-phosphate => PGP(22:6(4Z,7Z,10Z,13Z,16Z,19Z)/22:5(7Z,10Z,13Z,16Z,19Z)) + Cytidine monophosphate; enzyme: CDP-diacylglycerol--glycerol-3-phosphate 3-phosphatidyltransferase, mitochondrial (PGS1)

References
PMID 16678169, PMID 21173190, PMID 22409430, PMID 18238778, PMID 16460752, PMID 24549054, PMID 7772607, PMID 14702039, PMID 17974005